Biosynthesis of ansamycins in Chlamydia trachomatis serovar E (strain E/150)
Subsystem of Path2Models BMID000000142286, a genome-scale metabolic model of Chlamydia trachomatis serovar E (strain E/150). It holds 1 reaction and 1 gene.
The model assigns no subsystems; reactions are grouped by the KEGG pathway of their KEGG reaction, so a group may be only a fragment of its pathway. Arrows are two-way because the pipeline did not curate directions.

reaction | equation | compartment | EC | gene rule | PMID
MNXR60191_i: sedoheptulose-7-phosphate:D-glyceraldehyde-3-phosphate glycolaldehydetransferase | sedoheptulose 7-phosphate(2-) + 1-deoxy-1-imino-D-erythrose 4-phosphate <=> 3-amino-3-deoxy-D-fructose 6-phosphate + D-ribose 5-phosphate | intracellular | 2.2.1.-, 2.2.1.1 | E150_04000 | -